A KEGG organism pathway
Organism: Coxiella burnetii RSA 493 (Prokaryotes > Bacteria > other Gammaproteobacteria > Coxiella)
Projected from a reference pathway through KEGG orthologs, so not all of it need apply to this organism.

[Interactions and regulation (reference wiring, genes placed by orthology)]
- qseC activates qseB by phosphorylation.

[Genes]
- trpE (CBU_1152): anthranilate synthase component I [K01657; EC 4.1.3.27]
- CBU_0982: 3-deoxy-7-phosphoheptulonate synthase [K01626; EC 2.5.1.54]
- qseC (CBU_1228): sensor protein [K07645; EC 2.7.13.3]
- qseB (CBU_1227): transcriptional regulatory protein [K07666]
- CBU_2020: glutamate/gamma-aminobutyrate antiporter [K20265]
- CBU_1347: glutamate/gamma-aminobutyrate antiporter [K20265]
- ribD (CBU_0643): 5-amino-6-(5-phosphoribosylamino)uracil reductase [K11752; EC 3.5.4.26, 1.1.1.193]
- oppB (CBU_1859): oligopeptide ABC transporter permease [K02033]
- oppC (CBU_1858): oligopeptide ABC transporter permease [K02034]
- oppD (CBU_1857): oligopeptide ABC transporter ATP-binding protein [K02031, K02032]
- yidC (CBU_1920): 60 kDa inner membrane protein [K03217]
- secE (CBU_0224): protein translocase subunit [K03073]
- secG (CBU_1449): protein translocase subunit SecG [K03075]
- secY (CBU_0258): protein translocase subunit [K03076]
- yajC (CBU_1143): protein translocase subunit YajC [K03210]
- secA (CBU_0147): protein translocase subunit [K03070; EC 7.4.2.8]
- ftsY (CBU_1903): cell division protein [K03110]
- secB (CBU_1519): protein-export chaperone SecB [K03071]
- ffh (CBU_0450): signal recognition particle subunit FFH/SRP54 [K03106; EC 3.6.5.4]

The pathway described above: Quorum sensing - Coxiella burnetii RSA 493
KEGG pathway cbu02024
Class: Cellular Processes > Cellular community - prokaryotes
